One subsystem of mitoMAP (repaired Mouse-GEM GPR patch) (james-os/Metabolic-pipeline), a genome-scale metabolic model of Mus musculus: 17 reactions.

reaction | equation | compartment | EC | gene rule | PMID
FUMt mitoMap Fumarate transport | Fumarate [cytosol] => Fumarate [external] | several | - | - | -
SUMt mitoMap Succinate transport | Succinate [cytosol] => Succinate [external] | several | - | - | -
r0817 Citrulline transport | L-Citrulline [cytosol] => L-Citrulline [external] | several | - | - | -
NH4t3r ammonia transport via proton antiport | H [external] + Ammonia [cytosol] <=> H [cytosol] + Ammonia [external] | several | - | - | -
ACt2r acetate reversible transport via proton symport | Acetate [external] + H [external] <=> Acetate [cytosol] + H [cytosol] | several | - | - | -
PPAt Propanoate transport, diffusion | Propanoate [cytosol] => Propanoate [external] | several | - | - | -
2HBt2 2-hydroxybutyrate cotransport with proton | 2-Hydroxybutanoic acid [cytosol] + H [cytosol] => 2-Hydroxybutanoic acid [external] + H [external] | several | - | - | -
CHOLtu Choline uniport | Choline [cytosol] => Choline [external] | several | - | - | -
r1088 Citrate transport | Citrate [cytosol] + H [cytosol] => Citrate [external] + H [external] | several | - | - | -
ICITt mitoMap Isocitrate transport | Isocitrate [cytosol] => Isocitrate [external] | several | - | - | -
UREAt Urea transport via facilitate diffusion | Urea [cytosol] => Urea [external] | several | - | - | -
r1512 Bilirubin transport | Bilirubin [cytosol] => Bilirubin [external] | several | - | - | -
ARGSUCt mitoMap Argininosuccinate transport | N-(L-Arginino)succinate [cytosol] => N-(L-Arginino)succinate [external] | several | - | - | -
MAL Lte Malate transport | (S)-Malate [cytosol] => (S)-Malate [external] | several | - | - | -
OAAt mitoMap Oxaloacetate transport | Oxaloacetate [cytosol] => Oxaloacetate [external] | several | - | - | -
AKGt mitoMap 2-Oxoglutarate transport | 2-Oxoglutarate [cytosol] => 2-Oxoglutarate [external] | several | - | - | -
MERCPLACt mitoMap 3-Mercaptolactate transport | 3-Mercaptolactate [cytosol] => 3-Mercaptolactate [external] | several | - | - | -

Subsystem: Boundary Conditions - Biomarkers